# Riboflavin metabolism - Streptomyces sp. 769
KEGG pathway stre00740
Organism: Streptomyces sp. 769 (Prokaryotes > Bacteria > Actinomycetota > Streptomyces)
Derived from the reference map by orthology, which does not show that the pathway is active here.
Class: Metabolism > Metabolism of cofactors and vitamins

Riboflavin biosynthesis, plants and bacteria, GTP => riboflavin/FMN/FAD (module M00125, complete in this genome):
Step 1: GTP => 2,5-Diamino-6-(5-phospho-D-ribosylamino)pyrimidin-4(3H)-one. GTP + 4 H2O <=> Formate + 2,5-Diamino-6-(5-phospho-D-ribosylamino)pyrimidin-4(3H)-one + 2 Orthophosphate (R00425, EC 3.5.4.25). Catalysed by 3,4-dihydroxy 2-butanone 4-phosphate synthase / GTP cyclohydrolase II: GZL_07253, GZL_09329, GZL_07679, GZL_00084.
Step 2: 2,5-Diamino-6-(5-phospho-D-ribosylamino)pyrimidin-4(3H)-one => 5-Amino-6-(5'-phosphoribosylamino)uracil. 2,5-Diamino-6-(5-phospho-D-ribosylamino)pyrimidin-4(3H)-one + H2O <=> 5-Amino-6-(5'-phosphoribosylamino)uracil + Ammonia (R03459, EC 3.5.4.26). Catalysed by diaminohydroxyphosphoribosylaminopyrimidine deaminase / 5-amino-6-(5-phosphoribosylamino)uracil reductase: GZL_07250.
Step 3: 5-Amino-6-(5'-phosphoribosylamino)uracil => 5-Amino-6-(5'-phospho-D-ribitylamino)uracil. 5-Amino-6-(5'-phospho-D-ribitylamino)uracil + NADP+ <=> 5-Amino-6-(5'-phosphoribosylamino)uracil + NADPH + H+ (R03458, EC 1.1.1.193). Catalysed by diaminohydroxyphosphoribosylaminopyrimidine deaminase / 5-amino-6-(5-phosphoribosylamino)uracil reductase: GZL_07250.
Step 4: 5-Amino-6-(5'-phospho-D-ribitylamino)uracil => 5-Amino-6-(1-D-ribitylamino)uracil. 5-Amino-6-(5'-phospho-D-ribitylamino)uracil + H2O <=> 5-Amino-6-(1-D-ribitylamino)uracil + Orthophosphate (R07280, EC 3.1.3.104). Catalysed by FMN hydrolase / 5-amino-6-(5-phospho-D-ribitylamino)uracil phosphatase: GZL_03786.
Step 5: New starting compound: D-Ribulose 5-phosphate => L-3,4-Dihydroxybutan-2-one 4-phosphate. D-Ribulose 5-phosphate <=> L-3,4-Dihydroxybutan-2-one 4-phosphate + Formate (R07281, EC 4.1.99.12). Catalysed by 3,4-dihydroxy 2-butanone 4-phosphate synthase / GTP cyclohydrolase II: GZL_07253, GZL_09329, GZL_07679, GZL_00084.
Step 6: 5-Amino-6-(1-D-ribitylamino)uracil + L-3,4-Dihydroxybutan-2-one 4-phosphate => 6,7-Dimethyl-8-(D-ribityl)lumazine. 5-Amino-6-(1-D-ribitylamino)uracil + L-3,4-Dihydroxybutan-2-one 4-phosphate <=> 6,7-Dimethyl-8-(D-ribityl)lumazine + 2 H2O + Orthophosphate (R04457, EC 2.5.1.78). Catalysed by 6,7-dimethyl-8-ribityllumazine synthase: GZL_07254.
Step 7: 6,7-Dimethyl-8-(D-ribityl)lumazine => Riboflavin. 2 6,7-Dimethyl-8-(D-ribityl)lumazine <=> Riboflavin + 5-Amino-6-(1-D-ribitylamino)uracil (R00066, EC 2.5.1.9). Catalysed by riboflavin synthase: GZL_07251.
Step 8: Riboflavin => FMN. ATP + Riboflavin <=> ADP + FMN (R00549, EC 2.7.1.26). Catalysed by riboflavin kinase / FMN adenylyltransferase: GZL_03062.
Step 9: FMN => FAD. ATP + FMN <=> Diphosphate + FAD (R00161, EC 2.7.7.2). Catalysed by riboflavin kinase / FMN adenylyltransferase: GZL_03062.

Further reactions:
  FMN => Riboflavin. FMN + H2O <=> Riboflavin + Orthophosphate (R00548, EC 3.1.3.102). Catalysed by FMN hydrolase / 5-amino-6-(5-phospho-D-ribitylamino)uracil phosphatase: GZL_03786.
  Dimethylallyl phosphate + Reduced FMN => Prenylated FMNH2. Dimethylallyl phosphate + Reduced FMN <=> Prenylated FMNH2 + Orthophosphate (R11225, EC 2.5.1.129). Catalysed by flavin prenyltransferase: GZL_04976, GZL_07101.
  FMN => Reduced FMN. Reduced FMN + NADP+ <=> FMN + NADPH + H+ (R05706, EC 1.5.1.38). Catalysed by FMN reductase: GZL_02129.

Modules complete in this genome:
  Riboflavin biosynthesis, plants and bacteria, GTP => riboflavin/FMN/FAD (M00125)
